One subsystem of Path2Models BMID000000142834, a genome-scale metabolic model of Sulfolobus solfataricus (strain 98/2): 22 reactions and 18 genes.
The model assigns no subsystems; reactions are grouped by the KEGG pathway of their KEGG reaction, so a group may be only a fragment of its pathway. Arrows are two-way because the pipeline did not curate directions.

1. ATP:L-aspartate 4-phosphotransferase, EC 2.7.2.4
   ATP + L-aspartate(1-) <-> 4-phosphonato-L-aspartic acid(2-) + ADP  (intracellular)
   Genes: Ssol_1862
   KEGG R00480

2. L-Aspartate-4-semialdehyde:NADP+ oxidoreductase (phosphorylating), EC 1.2.1.11
   H(+) + 4-phosphonato-L-aspartic acid(2-) + NADPH <-> L-aspartate 4-semialdehyde + NADP(+) + phosphate  (intracellular)
   Genes: Ssol_1861
   KEGG R02291

3. L-Homoserine:NAD+ oxidoreductase, EC 1.1.1.3
   H(+) + NADH(2-) + L-aspartate 4-semialdehyde <-> L-homoserine zwitterion + NAD(+)  (intracellular)
   Genes: Ssol_1716
   KEGG R01773

4. L-homoserine:NADP+ oxidoreductase, EC 1.1.1.3
   H(+) + L-aspartate 4-semialdehyde + NADPH <-> L-homoserine zwitterion + NADP(+)  (intracellular)
   Genes: Ssol_1716
   KEGG R01775

5. S-methyl-5'-thioadenosine:phosphate S-methyl-5-thio-alpha-D-ribosyl-transferase, EC 2.4.2.28
   adenine + S-methyl-5-thio-alpha-D-ribose 1-phosphate(2-) <-> 5'-S-methyl-5'-thioadenosine + phosphate  (intracellular)
   Genes: Ssol_0155 or Ssol_0520
   KEGG R01402

6. S-adenosylmethioninamine:putrescine 3-aminopropyltransferase, EC 2.5.1.16
   H(+) + spermidine(3+) + 5'-S-methyl-5'-thioadenosine <-> putrescine + S-adenosylmethioninaminium  (intracellular)
   Genes: Ssol_1812
   KEGG R01920

7. S-adenosyl-L-methionine carboxy-lyase [(5-deoxy-5-adenosyl)(3-aminopropyl)methylsulfonium-forming], EC 4.1.1.50
   H(+) + S-adenosyl-L-methionine <-> CO(2) + S-adenosylmethioninaminium  (intracellular)
   Genes: Ssol_1606 or Ssol_1650
   KEGG R00178

8. S-adenosylmethioninamine:spermidine 3-aminopropyltransferase, EC 2.5.1.16, 2.5.1.22
   H(+) + 5'-S-methyl-5'-thioadenosine + spermine(4+) <-> spermidine(3+) + S-adenosylmethioninaminium  (intracellular)
   Genes: Ssol_1812
   KEGG R02869

9. S-Adenosyl-L-homocysteine hydrolase, EC 3.3.1.1
   S-adenosyl-L-homocysteine + H2O <-> homocysteine zwitterion + adenosine  (intracellular)
   Genes: Ssol_1811
   KEGG R00192

10. 5-Methyltetrahydropteroyltri-L-glutamate:L-homocysteine S-methyltransferase, EC 2.1.1.14
   homocysteine zwitterion + 5-methyltetrahydropteroyltri-L-glutamate(4-) <-> tetrahydropteroyltri-L-glutamate(4-) + L-methionine zwitterion  (intracellular)
   Genes: Ssol_1384 or Ssol_1385
   KEGG R04405

11. ATP:L-methionine S-adenosyltransferase, EC 2.5.1.6
   H2O + ATP + L-methionine zwitterion <-> diphosphate(3-) + S-adenosyl-L-methionine + phosphate  (intracellular)
   Genes: Ssol_1180
   KEGG R00177

12. S-Adenosyl-L-methionine:DNA (cytosine-5-)-methyltransferase, EC 2.1.1.37
   H(+) + a DNA 5-methylcytosine + S-adenosyl-L-homocysteine <-> DNA-Cytosines + S-adenosyl-L-methionine  (intracellular)
   Genes: Ssol_1243
   KEGG R04858

13. S-Adenosyl-L-methionine:L-homocysteine S-methyltransferase, EC 2.1.1.-, 2.1.1.10
   H(+) + S-adenosyl-L-homocysteine + L-methionine zwitterion <-> homocysteine zwitterion + S-adenosyl-L-methionine  (intracellular)
   Genes: Ssol_1384 or Ssol_1385
   KEGG R00650

14. 5-Methyltetrahydrofolate:L-homocysteine S-methyltransferase, EC 2.1.1.13, 2.1.1.14
   L-methionine zwitterion + (6S)-5,6,7,8-tetrahydrofolate <-> homocysteine zwitterion + 5-methyltetrahydrofolate(2-)  (intracellular)
   Genes: Ssol_1384 or Ssol_1385
   KEGG R00946

15. Trimethylaminoacetate:L-homosysteine S-methyltransferase, EC 2.1.1.5
   homocysteine zwitterion + betaine <-> N,N-dimethylglycine zwitterion + L-methionine zwitterion  (intracellular)
   Genes: Ssol_1384 or Ssol_1385
   KEGG R02821

16. O3-acetyl-L-serine:hydrogen-sulfide 2-amino-2-carboxyethyltransferase, EC 2.5.1.47, 2.5.1.49, 2.5.1.65, 4.2.99.8
   acetate + L-cysteine zwitterion <-> O-acetyl-L-serine zwitterion + hydrogen sulfide  (intracellular)
   Genes: Ssol_1333
   KEGG R00897

17. L-cysteate:2-oxoglutarate aminotransferase, EC 2.6.1.1
   2-oxoglutarate + L-cysteate(1-) <-> 3-sulfonatopyruvate(2-) + L-glutamate  (intracellular)
   Genes: Ssol_1877
   KEGG R02433

18. 3-sulfino-L-alanine:2-oxoglutarate aminotransferase, EC 2.6.1.-, 2.6.1.1
   2-oxoglutarate + 3-sulfino-L-alanine <-> 3-sulfinyl-pyruvate + L-glutamate  (intracellular)
   Genes: Ssol_1877
   KEGG R02619

19. L-Cysteine:2-oxoglutarate aminotransferase, EC 2.6.1.1, 2.6.1.3
   2-oxoglutarate + L-cysteine zwitterion <-> 3-mercaptopyruvate + L-glutamate  (intracellular)
   Genes: Ssol_1877
   KEGG R00895

20. 3-Mercaptopyruvate:cyanide sulfurtransferase, EC 2.8.1.2
   pyruvate + trioxidosulfanidosulfate(1-) <-> 3-mercaptopyruvate + HSO(3)(-)  (intracellular)
   Genes: Ssol_2659
   KEGG R03105

21. L-cysteine:2-oxoglutarate aminotransferase, EC 2.6.1.1
   2-oxoglutarate + L-cysteine zwitterion <-> 3-mercaptopyruvate + glutamate(1-)  (intracellular)
   Genes: Ssol_1877
   KEGG R00896

22. 3-sulfolactate bisulfite-lyase, EC 4.4.1.24
   pyruvate + HSO(3)(-) <-> 3-sulfonatolactate(2-)  (intracellular)
   Genes: Ssol_2216 or Ssol_2217
   KEGG R07633

Subsystem: Cysteine and methionine metabolism